One subsystem of iECNA114_1301 (pascalaldo/bigg_models_data), a genome-scale metabolic model of an organism or community that the file does not name: 117 reactions and 78 genes.
The model file names no subsystems; reactions are grouped by the subsystem or pathway that their identifiers have in BiGG, VMH, KEGG or MetaCyc, so a group may be only a fragment of its pathway.

reaction | equation | compartment | EC | gene rule | PMID
silver transport out via proton antiport | silver [cytosol] + H+ [extracellular space] → silver [extracellular space] + H+ [cytosol] | several | - | ECNA114_0503 and ECNA114_0504 and ECNA114_0505 and ECNA114_0506 | -
aerobactin reductase | 2 Aerobactin + FADH2 → 2 aerobactin minus Fe3 + FAD + 2 Fe2+ + 2 H+ | cytosol | - | - | -
aerobactin secretion (to periplasm) | aerobactin minus Fe3 [cytosol] + H+ [periplasm] → aerobactin minus Fe3 [periplasm] + H+ [cytosol] | several | - | - | -
iron (Fe+2) transport out via proton antiport (periplasm) | Fe2+ [cytosol] + H+ [periplasm] → Fe2+ [periplasm] + H+ [cytosol] | several | - | ECNA114_4054 | -
iron (II) transport via ABC system (periplasm) | ATP [cytosol] + Fe2+ [periplasm] + H2O [cytosol] → ADP [cytosol] + Fe2+ [cytosol] + H+ [cytosol] + Phosphate [cytosol] | several | - | ECNA114_3517 | -
iron (II) transport in via proton symport (periplasm) | Fe2+ [periplasm] + H+ [periplasm] → Fe2+ [cytosol] + H+ [cytosol] | several | - | ECNA114_2473 | -
iron (+2) transport in via permease (no H+) | Fe2+ [periplasm] → Fe2+ [cytosol] | several | - | ECNA114_3134 | -
ferroxidase | 4 Fe2+ + 4 H+ + O2 → 4 Fe3+ + 2 H2O | periplasm | 1.16.3.1 | ECNA114_0115 | -
iron (III) transport via ABC system (periplasm to cytoplasm) | ATP [cytosol] + Fe3+ [periplasm] + H2O [cytosol] → ADP [cytosol] + Fe3+ [cytosol] + H+ [cytosol] + Phosphate [cytosol] | several | 3.6.3.30 | - | -
aerobactin reductase | 2 Aerobactin + Reduced FMN → 2 aerobactin minus Fe3 + 2 Fe2+ + FMN + 2 H+ | cytosol | - | - | -
aerobactin reductase | 2 Aerobactin + Reduced riboflavin → 2 aerobactin minus Fe3 + 2 Fe2+ + 2 H+ + Riboflavin | cytosol | - | - | -
aerobactin Fe-loading reaction (spontaneous) | aerobactin minus Fe3 + Fe3+ → Aerobactin | extracellular space | - | none (spontaneous) | -
calcium (Ca+2) transport out via proton antiport (periplasm) | Calcium [cytosol] + H+ [periplasm] → Calcium [periplasm] + H+ [cytosol] | several | - | ECNA114_1382 | -
calcium / sodium antiporter (1:1) | Calcium [cytosol] + Sodium [periplasm] ⇌ Calcium [periplasm] + Sodium [cytosol] | several | - | ECNA114_3275 | -
chloride transport out via proton antiport (2:1) (periplasm) | 2 Chloride [periplasm] + H+ [cytosol] → 2 Chloride [cytosol] + H+ [periplasm] | several | - | ECNA114_0146 or ECNA114_1638 | -
coprogen(Fe(III)) reductase | 2 coprogen + FADH2 → 2 coprogen unloaded (no Fe(III)) + FAD + 2 Fe2+ + 2 H+ | cytosol | - | - | -
coprogen unloaded secretion | coprogen unloaded (no Fe(III)) [cytosol] + H+ [periplasm] → coprogen unloaded (no Fe(III)) [periplasm] + H+ [cytosol] | several | - | - | -
coprogen unloaded secretion (extracellular) | coprogen unloaded (no Fe(III)) [periplasm] + H+ [periplasm] → coprogen unloaded (no Fe(III)) [extracellular space] + H+ [cytosol] | several | - | - | -
coprogen Fe-loading reaction (spontaneaous) | coprogen unloaded (no Fe(III)) + Fe3+ → coprogen | extracellular space | - | none (spontaneous) | -
coprogen(Fe(III)) reductase | 2 coprogen + Reduced FMN → 2 coprogen unloaded (no Fe(III)) + 2 Fe2+ + FMN + 2 H+ | cytosol | - | - | -
coprogen(Fe(III)) reductase | 2 coprogen + Reduced riboflavin → 2 coprogen unloaded (no Fe(III)) + 2 Fe2+ + 2 H+ + Riboflavin | cytosol | - | - | -
Copper (Cu +1) ABC transporter (periplasm) | ATP [cytosol] + Cu+ [cytosol] + H2O [cytosol] → ADP [cytosol] + Cu+ [periplasm] + H+ [cytosol] + Phosphate [cytosol] | several | 3.6.3.54 | ECNA114_0465 | -
Cuprous Oxidase (Cu+1) | 4 Cu+ + 4 H+ + O2 → 4 Cu2+ + 2 H2O | periplasm | 1.16.3 | ECNA114_0115 | -
copper transport in via permease (no H+) | Cu2+ [periplasm] → Cu2+ [cytosol] | several | - | ECNA114_3134 | -
Copper (Cu+2) ABC transporter (periplasm) | ATP [cytosol] + Cu2+ [cytosol] + H2O [cytosol] → ADP [cytosol] + Cu2+ [periplasm] + H+ [cytosol] + Phosphate [cytosol] | several | 3.6.3, 3.6.3.4 | ECNA114_3578 | -
Cyanide sulfurtransferase (periplasmic) | Hydrogen cyanide + Thiosulfate → H+ + Sulfite + Thiocyanate | periplasm | 2.8.1.1 | ECNA114_1497 | -
FMNH2-dependent monooxygenase | Reduced FMN + Isethionic acid + O2 → FMN + Glycolaldehyde + H2O + H+ + Sulfite | cytosol | 1.14.14.5 | ECNA114_1021 | -
FMNH2-dependent monooxygenase (methanesulfonate) | Reduced FMN + methanesulfonate + O2 → Formaldehyde + FMN + H2O + H+ + Sulfite | cytosol | 1.14.14.34, 1.14.14.5, 1.14.14. | ECNA114_1021 | -
FMNH2-dependent monooxygenase (ethanesulfonate) | ethanesulfonate + Reduced FMN + O2 → Acetaldehyde + FMN + H2O + H+ + Sulfite | cytosol | - | ECNA114_1021 | -
FMNH2-dependent monooxygenase (butanesulfonate) | butanesulfonate + Reduced FMN + O2 → Butanal + FMN + H2O + H+ + Sulfite | cytosol | 1.14.14.5 | ECNA114_1021 | -
FMNH2-dependent monooxygenase (sulfoacetate) | Reduced FMN + O2 + sulfoacetate → FMN + Glyoxylate + H2O + H+ + Sulfite | cytosol | - | ECNA114_1021 | -
iron transport from ferric-dicitrate via ABC system (periplasm) | ATP [cytosol] + Fe(III)dicitrate [periplasm] + H2O [cytosol] → ADP [cytosol] + 2 Citrate [cytosol] + Fe3+ [cytosol] + H+ [cytosol] + Phosphate [cytosol] | several | - | ECNA114_2545 and ECNA114_2546 and ECNA114_2547 and ECNA114_2549 | -
ferric 2,3-dihydroxybenzoylserine transport via ABC system (periplasm) | ATP [cytosol] + ferric 2,3-dihydroxybenzoylserine [periplasm] + H2O [cytosol] → ADP [cytosol] + ferric 2,3-dihydroxybenzoylserine [cytosol] + H+ [cytosol] + Phosphate [cytosol] | several | - | ECNA114_0535 and ECNA114_0531 and ECNA114_0533 and ECNA114_0532 | -
release of Fe(III) from ferric 2,3-dihydroxybenzoylserine | ferric 2,3-dihydroxybenzoylserine → 2,3-dihydroxybenzoylserine + Fe3+ | cytosol | - | - | -
ferric-dicitrate transport via ABC system (periplasm) | ATP [cytosol] + Fe(III)hydroxamate [periplasm] + H2O [cytosol] → ADP [cytosol] + Fe(III)hydroxamate [cytosol] + H+ [cytosol] + Phosphate [cytosol] | several | - | ECNA114_0144 and ECNA114_0142 and ECNA114_0143 | -
Fe(III)hydroxamate reductase | FADH2 + 2 Fe(III)hydroxamate → FAD + 2 Fe2+ + 2 Fe(III)hydoxamate, unloaded + 2 H+ | cytosol | - | - | -
Fe(III)hydroxamate unloaded secretion | Fe(III)hydoxamate, unloaded [cytosol] + H+ [periplasm] → Fe(III)hydoxamate, unloaded [periplasm] + H+ [cytosol] | several | - | - | -
Fe(III)hydroxamate unloaded secretion (extracellular) | Fe(III)hydoxamate, unloaded [periplasm] + H+ [periplasm] → Fe(III)hydoxamate, unloaded [extracellular space] + H+ [cytosol] | several | - | - | -
Fe(III) hydroxamate Fe-loading reaction (spontaneaous) | Fe3+ + Fe(III)hydoxamate, unloaded → Fe(III)hydroxamate | extracellular space | - | none (spontaneous) | -
Fe(III)hydroxamate reductase | 2 Fe(III)hydroxamate + Reduced FMN → 2 Fe2+ + 2 Fe(III)hydoxamate, unloaded + FMN + 2 H+ | cytosol | - | - | -
Fe(III)hydroxamate reductase | 2 Fe(III)hydroxamate + Reduced riboflavin → 2 Fe2+ + 2 Fe(III)hydoxamate, unloaded + 2 H+ + Riboflavin | cytosol | - | - | -
ferrichrome transport via ABC system (periplasm) | ATP [cytosol] + Ferrichrome [periplasm] + H2O [cytosol] → ADP [cytosol] + Ferrichrome [cytosol] + H+ [cytosol] + Phosphate [cytosol] | several | 3.6.3.34 | ECNA114_0144 and ECNA114_0142 and ECNA114_0143 | -
Ferrichrome reductase | FADH2 + 2 Ferrichrome → FAD + 2 Fe2+ + 2 Ferrichrome minus Fe(III) + 2 H+ | cytosol | - | - | -
ferrichrome (minus Fe) secretion (to periplasm) | Ferrichrome minus Fe(III) [cytosol] + H+ [periplasm] → Ferrichrome minus Fe(III) [periplasm] + H+ [cytosol] | several | - | - | -
ferrichrome (minus Fe) secretion (to extracellular) | Ferrichrome minus Fe(III) [periplasm] + H+ [periplasm] → Ferrichrome minus Fe(III) [extracellular space] + H+ [cytosol] | several | - | - | -
ferrichrome Fe(III)-loading reaction (spontaneous) | Fe3+ + Ferrichrome minus Fe(III) → Ferrichrome | extracellular space | - | none (spontaneous) | -
Ferrichrome reductase | 2 Ferrichrome + Reduced FMN → 2 Fe2+ + 2 Ferrichrome minus Fe(III) + FMN + 2 H+ | cytosol | - | - | -
Ferrichrome reductase | 2 Ferrichrome + Reduced riboflavin → 2 Fe2+ + 2 Ferrichrome minus Fe(III) + 2 H+ + Riboflavin | cytosol | - | - | -
Fe-enterobactin transport via ABC system (periplasm) | ATP [cytosol] + Fe-enterobactin [periplasm] + H2O [cytosol] → ADP [cytosol] + Fe-enterobactin [cytosol] + H+ [cytosol] + Phosphate [cytosol] | several | 3.6.3.34 | ECNA114_0535 and ECNA114_0531 and ECNA114_0533 and ECNA114_0532 | -
Enterochelin Esterase (Fe containing) | Fe-enterobactin + 3 H2O → 3 2,3-dihydroxybenzoylserine + Fe3+ + 3 H+ | cytosol | - | ECNA114_0527 | -
Fe-enterobactin reduction (Fe(III)-unloading) | FADH2 + 2 Fe-enterobactin → 2 Enterochelin + FAD + 2 Fe2+ + 2 H+ | cytosol | - | - | -
Enterochelin Esterase | Enterochelin + 3 H2O → 3 2,3-dihydroxybenzoylserine + 3 H+ | cytosol | 3.1.1 | ECNA114_0527 | -
enterobactin hydrolase | Enterochelin + H2O → 2-3-dihydroxybenzoylserine trimer | cytosol | - | ECNA114_0527 | -
Fe-enterobactin reduction (Fe(III)-unloading) | 2 Fe-enterobactin + Reduced FMN → 2 Enterochelin + 2 Fe2+ + FMN + 2 H+ | cytosol | - | - | -
Fe-enterobactin reduction (Fe(III)-unloading) | 2 Fe-enterobactin + Reduced riboflavin → 2 Enterochelin + 2 Fe2+ + 2 H+ + Riboflavin | cytosol | - | - | -
enterochelin transport (secretion periplasm) | Enterochelin [periplasm] + H+ [periplasm] → Enterochelin [extracellular space] + H+ [cytosol] | several | - | ECNA114_3126 | -
enterobactin Fe(III) binding (spontaneous) | Enterochelin + Fe3+ → Fe-enterobactin | extracellular space | - | none (spontaneous) | -
ferroxamine transport via ABC system (periplasm) | ATP [cytosol] + ferroxamine [periplasm] + H2O [cytosol] → ADP [cytosol] + ferroxamine [cytosol] + H+ [cytosol] + Phosphate [cytosol] | several | - | ECNA114_0144 and ECNA114_0142 and ECNA114_0143 | -
ferroxamine reductase | FADH2 + 2 ferroxamine → FAD + 2 Fe2+ + 2 ferroxamine minus Fe(3) + 2 H+ | cytosol | - | ECNA114_4609 | -
ferroxamine (minus Fe3) secretion (to periplasm) | ferroxamine minus Fe(3) [cytosol] + H+ [periplasm] → ferroxamine minus Fe(3) [periplasm] + H+ [cytosol] | several | - | - | -
ferroxamine (minus Fe3) secretion (to extracellular) | ferroxamine minus Fe(3) [periplasm] + H+ [periplasm] → ferroxamine minus Fe(3) [extracellular space] + H+ [cytosol] | several | - | - | -
ferroxamine Fe3-loading reaction (spontaneous) | Fe3+ + ferroxamine minus Fe(3) → ferroxamine | extracellular space | - | none (spontaneous) | -
ferroxamine reductase | 2 ferroxamine + Reduced FMN → 2 Fe2+ + 2 ferroxamine minus Fe(3) + FMN + 2 H+ | cytosol | - | ECNA114_4609 | -
ferroxamine reductase | 2 ferroxamine + Reduced riboflavin → 2 Fe2+ + 2 ferroxamine minus Fe(3) + 2 H+ + Riboflavin | cytosol | - | ECNA114_4609 | -
Hydrogen sulfide oxidation | Hydrogen sulfide + 2 O2 → 2 H+ + Sulfate | cytosol | - | - | -
Mercury (Hg+2) ABC transporter (periplasm) | ATP [cytosol] + H2O [cytosol] + Hg2+ [cytosol] → ADP [cytosol] + H+ [cytosol] + Hg2+ [periplasm] + Phosphate [cytosol] | several | - | ECNA114_3578 | -
mercury (Hg+2) transport out via proton antiport (periplasm) | H+ [periplasm] + Hg2+ [cytosol] → H+ [cytosol] + Hg2+ [periplasm] | several | - | ECNA114_4054 | -
magnesium (Mg+2) transport in/out via proton antiport (periplasm) | 2 H+ [cytosol] + magnesium [periplasm] ⇌ 2 H+ [periplasm] + magnesium [cytosol] | several | - | - | -
magnesium (+2) transport in via diffusion | magnesium [periplasm] → magnesium [cytosol] | several | - | ECNA114_3954 | -
Magnesium (Mg+2) ABC transporter (ubtake, periplasm) | ATP [cytosol] + H2O [cytosol] + magnesium [periplasm] → ADP [cytosol] + H+ [cytosol] + magnesium [cytosol] + Phosphate [cytosol] | several | 3.6.3.2 | ECNA114_4465 | -
molybdate transport via ABC system (periplasm) | ATP [cytosol] + H2O [cytosol] + Molybdate [periplasm] → ADP [cytosol] + H+ [cytosol] + Molybdate [cytosol] + Phosphate [cytosol] | several | 3.6.3.29 | (ECNA114_0694 and ECNA114_0695 and ECNA114_0696) or (ECNA114_2498 and ECNA114_2500 and ECNA114_2499 and ECNA114_4056) or (ECNA114_2498 and ECNA114_2501 and ECNA114_2500 and ECNA114_2499) | -
nitrious oxide transport (diffusion) | Nitrous oxide [periplasm] ⇌ Nitrous oxide [cytosol] | several | - | none (spontaneous) | -
sodium proton antiporter (H:NA is 1.5) (periplasm) | 3 H+ [periplasm] + 2 Sodium [cytosol] → 3 H+ [cytosol] + 2 Sodium [periplasm] | several | - | ECNA114_1324 | -
sodium proton antiporter (H:NA is 2) (periplasm) | 2 H+ [periplasm] + Sodium [cytosol] → 2 H+ [cytosol] + Sodium [periplasm] | several | - | ECNA114_0004 | -
sodium transport out via proton antiport (cytoplasm to periplasm) | H+ [periplasm] + Sodium [cytosol] → H+ [cytosol] + Sodium [periplasm] | several | - | ECNA114_0784 or ECNA114_1382 | -
ammonia reversible transport (periplasm) | Ammonium [periplasm] ⇌ Ammonium [cytosol] | several | - | ECNA114_0430 (can also be spontaneous) | -
NO transport (diffusion) | Nitric oxide [periplasm] ⇌ Nitric oxide [cytosol] | several | - | none (spontaneous) | -
o2 transport via diffusion (periplasm) | O2 [periplasm] ⇌ O2 [cytosol] | several | - | none (spontaneous) | -
phosphate reversible transport via symport (periplasm) | H+ [periplasm] + Phosphate [periplasm] ⇌ H+ [cytosol] + Phosphate [cytosol] | several | - | ECNA114_3070 | -
phosphate transport via ABC system (uptake, periplasm) | ATP [cytosol] + H2O [cytosol] + Phosphate [periplasm] → ADP [cytosol] + H+ [cytosol] + 2 Phosphate [cytosol] | several | 3.6.3.27 | ECNA114_3875 and ECNA114_3874 and ECNA114_3876 and ECNA114_3877 | -
selenate transport via proton symport (periplasm) | 2 H+ [periplasm] + Selenate [periplasm] → 2 H+ [cytosol] + Selenate [cytosol] | several | - | ECNA114_2498 and ECNA114_2501 and ECNA114_2500 and ECNA114_2499 | -
selenate reductase | Menaquinol 8 + Selenate → H2O + Menaquinone 8 + selenite | cytosol | - | ECNA114_1632 and ECNA114_1633 and ECNA114_16351 and ECNA114_1636 | -
selenate glutathione reductase | 4 Reduced glutathione + 2 H+ + selenite → Selenodiglutathione + Oxidized glutathione + 3 H2O | cytosol | - | - | -
selenate glutathione reductase II | Selenodiglutathione + H+ + NADPH → Glutathiolselenolate + Reduced glutathione + NADP+ | cytosol | - | - | -
selenate glutathione reductase III | Glutathiolselenolate + NADPH → Reduced glutathione + NADP+ + Selenide | cytosol | - | - | -
arsenate reductase | arsenate + 2 Reduced glutathione → arsenite + Oxidized glutathione + H2O | cytosol | 1.20.4.1 | ECNA114_3613 and ECNA114_1122 | -
selenite transport via proton symport (periplasm) | H+ [periplasm] + selenite [periplasm] → H+ [cytosol] + selenite [cytosol] | several | - | ECNA114_2498 and ECNA114_2501 and ECNA114_2500 and ECNA114_2499 | -
SO2 transport via diffusion (periplasm) | sulfur dioxide [periplasm] ⇌ sulfur dioxide [cytosol] | several | - | none (spontaneous) | -
sulfate transport in via proton symport (periplasm to cytoplasm) | H+ [periplasm] + Sulfate [periplasm] → H+ [cytosol] + Sulfate [cytosol] | several | - | ECNA114_1371 | -
sulfate transport via ABC system (periplasm) | ATP [cytosol] + H2O [cytosol] + Sulfate [periplasm] → ADP [cytosol] + H+ [cytosol] + Phosphate [cytosol] + Sulfate [cytosol] | several | 3.6.3.25 | (ECNA114_2498 and ECNA114_2501 and ECNA114_2500 and ECNA114_2499) or (ECNA114_0694 and ECNA114_0695 and ECNA114_0696) or (ECNA114_2498 and ECNA114_2500 and ECNA114_2499 and ECNA114_4056) | -
thiosulfate transport via ABC system (periplasm) | ATP [cytosol] + H2O [cytosol] + Thiosulfate [periplasm] → ADP [cytosol] + H+ [cytosol] + Phosphate [cytosol] + Thiosulfate [cytosol] | several | 3.6.3.25 | (ECNA114_2498 and ECNA114_2501 and ECNA114_2500 and ECNA114_2499) or (ECNA114_2498 and ECNA114_2500 and ECNA114_2499 and ECNA114_4056) | -
tungstate transport via ABC system (periplasm) | ATP [cytosol] + H2O [cytosol] + tungstate [periplasm] → ADP [cytosol] + H+ [cytosol] + Phosphate [cytosol] + tungstate [cytosol] | several | 3.6.3.55 | ECNA114_0694 and ECNA114_0695 and ECNA114_0696 | -
Salmochelin S4 Fe III transport via ABC system periplasm | ATP [cytosol] + H2O [cytosol] + Salmochelin-S4-Fe-III [periplasm] → ADP [cytosol] + H+ [cytosol] + Phosphate [cytosol] + Salmochelin-S4-Fe-III [cytosol] | several | - | ECNA114_0535 and ECNA114_0531 and ECNA114_0533 and ECNA114_0532 | -
Salmochelin S4 Fe III binding spontaneous | Fe3+ + Salmochelin-S4 → Salmochelin-S4-Fe-III | extracellular space | - | none (spontaneous) | -
Salmochelin s2 Fe III sequestration | Fe3+ + Salmochelin-S2 → Salmochelin-S2-Fe-III | extracellular space | - | none (spontaneous) | -
Salmochelin s2 Fe III transport via ABC system periplasm | ATP [cytosol] + H2O [cytosol] + Salmochelin-S2-Fe-III [periplasm] → ADP [cytosol] + H+ [cytosol] + Phosphate [cytosol] + Salmochelin-S2-Fe-III [cytosol] | several | - | ECNA114_0535 and ECNA114_0531 and ECNA114_0533 and ECNA114_0532 | -
Cadmium (Cd+2) ABC transporter (periplasm) | ATP [cytosol] + Cadmium [cytosol] + H2O [cytosol] → ADP [cytosol] + Cadmium [periplasm] + H+ [cytosol] + Phosphate [cytosol] | several | 3.6.3.3, 3.6.3.46 | ECNA114_3578 | -
cadmium (+2) transport in via permease (no H+) | Cadmium [periplasm] → Cadmium [cytosol] | several | - | ECNA114_3134 | -
cadmium (Cd+2) transport out via proton antiport (periplasm) | Cadmium [cytosol] + H+ [periplasm] → Cadmium [periplasm] + H+ [cytosol] | several | - | ECNA114_4054 or ECNA114_0682 | -
Cobalt (Co+2) ABC transporter (periplasm) | ATP [cytosol] + Co2+ [cytosol] + H2O [cytosol] → ADP [cytosol] + Co2+ [periplasm] + H+ [cytosol] + Phosphate [cytosol] | several | - | ECNA114_3578 | -
cobalt transport in via permease (no H+) | Co2+ [periplasm] → Co2+ [cytosol] | several | - | ECNA114_3134 or ECNA114_3954 | -
cobalt (Co+2) transport out via proton antiport (periplasm) | Co2+ [cytosol] + H+ [periplasm] → Co2+ [periplasm] + H+ [cytosol] | several | - | ECNA114_0682 or ECNA114_4054 | -
Potassium ABC transporter (periplasm) | ATP [cytosol] + H2O [cytosol] + potassium [periplasm] → ADP [cytosol] + H+ [cytosol] + potassium [cytosol] + Phosphate [cytosol] | several | 3.6.3.10, 3.6.3.12 | ECNA114_0635 and ECNA114_0634 and ECNA114_0633 | -
potassium transport out via proton antiport (periplasm) | H+ [periplasm] + potassium [cytosol] → H+ [cytosol] + potassium [periplasm] | several | - | ECNA114_1382 or ECNA114_0784 or ECNA114_3453 or ECNA114_0035 | -
potassium transport in via proton symport (periplasm) | H+ [periplasm] + potassium [periplasm] → H+ [cytosol] + potassium [cytosol] | several | - | (ECNA114_1487 and ECNA114_3364 and ECNA114_4158) or ECNA114_1421 or ECNA114_3896 | -
manganese (Mn+2) transport out via proton antiport (periplasm) | H+ [periplasm] + Mn2+ [cytosol] → H+ [cytosol] + Mn2+ [periplasm] | several | - | ECNA114_4054 or ECNA114_0682 | -
manganese transport in via permease (no H+) | Mn2+ [periplasm] → Mn2+ [cytosol] | several | - | ECNA114_3134 | -
Nickle (Ni+2) ABC transporter (periplasm) | ATP [cytosol] + H2O [cytosol] + nickel [cytosol] → ADP [cytosol] + H+ [cytosol] + nickel [periplasm] + Phosphate [cytosol] | several | 3.6.3.24 | ECNA114_3578 | -
nickel (+2) transport in via permease (no H+) | nickel [periplasm] → nickel [cytosol] | several | - | ECNA114_3954 | -
nickle (Ni+2) transport out via proton antiport (periplasm) | H+ [periplasm] + nickel [cytosol] → H+ [cytosol] + nickel [periplasm] | several | - | ECNA114_4054 or ECNA114_0682 | -
nickel transport via ABC system (uptake, periplasm) | ATP [cytosol] + H2O [cytosol] + nickel [periplasm] → ADP [cytosol] + H+ [cytosol] + nickel [cytosol] + Phosphate [cytosol] | several | 3.6.3.24 | (ECNA114_3585 and ECNA114_3586 and ECNA114_3587 and ECNA114_3588 and ECNA114_3589) or ECNA114_4465 | -
nitrite transport in via proton symport, reversible (periplasm) | H+ [periplasm] + Nitrite [periplasm] ⇌ H+ [cytosol] + Nitrite [cytosol] | several | - | ECNA114_3469 or ECNA114_1390 | -
nitrate transport in via nitrite antiport (periplasm) | Nitrite [cytosol] + Nitrate [periplasm] → Nitrite [periplasm] + Nitrate [cytosol] | several | - | ECNA114_1390 | -
Zinc (Zn+2) ABC transporter, efflux (periplasm) | ATP [cytosol] + H2O [cytosol] + Zinc [cytosol] → ADP [cytosol] + H+ [cytosol] + Phosphate [cytosol] + Zinc [periplasm] | several | 3.6.3.5 | ECNA114_3578 | -
zinc transport in via permease (no H+) | Zinc [periplasm] → Zinc [cytosol] | several | - | ECNA114_3134 | -
zinc (Zn+2) transport out via proton antiport (periplasm) | H+ [periplasm] + Zinc [cytosol] → H+ [cytosol] + Zinc [periplasm] | several | - | ECNA114_4054 or ECNA114_0682 | -
zinc (Zn+2) transport via ABC system (periplasm) | ATP [cytosol] + H2O [cytosol] + Zinc [periplasm] → ADP [cytosol] + H+ [cytosol] + Phosphate [cytosol] + Zinc [cytosol] | several | 3.6.3.5 | ECNA114_1919 and ECNA114_1921 and ECNA114_1920 | -

Genes: ECNA114_0503, ECNA114_0504, ECNA114_0505, ECNA114_0506, ECNA114_3613, ECNA114_1122, ECNA114_1382, ECNA114_3275, ECNA114_3578, ECNA114_4054, ECNA114_0682, ECNA114_3134, ECNA114_0146, ECNA114_1638, ECNA114_3954, ECNA114_0115, ECNA114_0465, ECNA114_1497, ECNA114_0527, ECNA114_1021, ECNA114_3517, ECNA114_2473, ECNA114_2545, ECNA114_2546, ECNA114_2547, ECNA114_2549, ECNA114_0535, ECNA114_0531, ECNA114_0533, ECNA114_0532, ECNA114_0144, ECNA114_0142, ECNA114_0143, ECNA114_3126, ECNA114_4609, ECNA114_0635, ECNA114_0634, ECNA114_0633, ECNA114_1487, ECNA114_3364, ECNA114_4158, ECNA114_1421, ECNA114_3896, ECNA114_0784, ECNA114_3453, ECNA114_0035, ECNA114_4465, ECNA114_0694, ECNA114_0695, ECNA114_0696, ECNA114_2498, ECNA114_2500, ECNA114_2499, ECNA114_4056, ECNA114_2501, ECNA114_1324, ECNA114_0004, ECNA114_0430, ECNA114_3585, ECNA114_3586, ECNA114_3587, ECNA114_3588, ECNA114_3589, ECNA114_3469, ECNA114_1390, ECNA114_3070, ECNA114_3875, ECNA114_3874, ECNA114_3876, ECNA114_3877, ECNA114_1632, ECNA114_1633, ECNA114_16351, ECNA114_1636, ECNA114_1371, ECNA114_1919, ECNA114_1921, ECNA114_1920

Subsystem: Inorganic Ion Transport and Metabolism